Fischerella-sp-NIES-3754 (paromita98/RECONSTRUCTION-OF-GENOME-SCALE-METABOLIC-MODEL): bacterial bioluminescence
Organism: an organism or community that the file does not name
22 reactions and 5 genes.

- H2O + Palmitoyl-CoA → H+ + CoA + Palmitate in the cytosol. Palmitoyl-CoA hydrolase (EC 3.1.2.2), no gene assigned. KEGG R01274; MetaNetX MNXR99131.
- 2 H+ + NADH + FMN → NAD + FMNH2 in the cytosol. FMNH2:NAD+ oxidoreductase (EC 1.5.1.39), no gene assigned. KEGG R05705; MetaNetX MNXR99607.
- 2 H+ + NADPH + FMN → NADP + FMNH2 in the cytosol. FMNH2:NADP+ oxidoreductase (EC 1.5.1.39), no gene assigned. KEGG R05706; MetaNetX MNXR99597.
- H2O + Dodecanoyl-ACP → H+ + ACP + ddca in the cytosol. Dodecanoyl-[acyl-carrier-protein] hydrolase (EC 3.1.2.21), encoded by NZ_AP017305_1_312287_314530 or NZ_AP017305_1_3843273_3845672 or NZ_AP017305_1_404205_401965 or NZ_AP017305_1_4783329_4780885 or NZ_AP017305_1_504174_506792. KEGG R04014; MetaNetX MNXR108591.
- H2O + Decanoyl-ACP → H+ + ACP + Decanoate in the cytosol. fatty-acyl-ACP hydrolase (EC 3.1.2.14), no gene assigned. KEGG R08158; MetaNetX MNXR111735.
- H2O + Myristoyl-ACP → H+ + ACP + Myristic acid in the cytosol. fatty-acyl-ACP hydrolase (EC 3.1.2.14), no gene assigned. KEGG R08159; MetaNetX MNXR111736.
- H2O + Octanoyl-ACP → H+ + ACP + octanoate in the cytosol. fatty-acyl-ACP hydrolase (EC 3.1.2.14), no gene assigned. KEGG R08157; MetaNetX MNXR111734.
- H2O + Decanoyl-CoA → H+ + CoA + Decanoate in the cytosol. decanoyl-CoA hydrolase (EC 3.1.2.2), no gene assigned. MetaNetX MNXR122908.
- H2O + Lauroyl-CoA → H+ + CoA + ddca in the cytosol. lauroyl-CoA hydrolase (EC 3.1.2.2), no gene assigned. MetaNetX MNXR122907.
- H2O + Myristoyl-CoA → H+ + CoA + Myristic acid in the cytosol. myristoyl-CoA hydrolase (EC 3.1.2.2), no gene assigned. MetaNetX MNXR122906.
- H2O + strcoa → H+ + CoA + ocdca in the cytosol. Stearoyl-CoA hydrolase (EC 3.1.2.2), no gene assigned. KEGG R08174; MetaNetX MNXR99133.
- H2O + Octadecanoyl-ACP → H+ + ACP + ocdca in the cytosol. fatty-acyl-ACP hydrolase (EC 3.1.2.14), no gene assigned.
- H2O + Icosanoyl-CoA → 2 H+ + CoA + Arachidic acid in the cytosol. Icosanoyl-CoA hydrolase (EC 3.1.2.2), no gene assigned. KEGG R08175; MetaNetX MNXR111749.
- H2O + Oleoyl-CoA → H+ + CoA + Oleate in the cytosol. Oleoyl-CoA hydrolase (EC 3.1.2.2), no gene assigned. KEGG R08176; MetaNetX MNXR111750.
- H2O + Linoleoyl-CoA → 2 H+ + CoA + Linoleate in the cytosol. Linoleoyl-CoA hydrolase (EC 3.1.2.2), no gene assigned. KEGG R08177; MetaNetX MNXR99136.
- H2O + alpha-Linolenoyl-CoA → 2 H+ + CoA + Linolenate in the cytosol. rxn11713 (EC 3.1.2.2), no gene assigned. KEGG R08178; MetaNetX MNXR99138.
- H2O + (5Z,8Z,11Z,14Z,17Z)-Icosapentaenoyl-CoA → 2 H+ + CoA + Eicosapentaenoic acid in the cytosol. rxn11714 (EC 3.1.2.2), no gene assigned. KEGG R08179; MetaNetX MNXR111751.
- H2O + (4Z,7Z,10Z,13Z,16Z,19Z)-Docosahexaenoyl-CoA → 2 H+ + CoA + Docosahexaenoic acid in the cytosol. rxn11715 (EC 3.1.2.2), no gene assigned. KEGG R08180; MetaNetX MNXR111752.
- H2O + gamma-Linolenoyl-CoA → 2 H+ + CoA + Gamolenic acid in the cytosol. rxn11716 (EC 3.1.2.2), no gene assigned. KEGG R08181; MetaNetX MNXR111753.
- H2O + 8,11,14-Icosatrienoyl-CoA → 2 H+ + CoA + 8,11,14-Icosatrienoate in the cytosol. rxn11717 (EC 3.1.2.2), no gene assigned. KEGG R08182; MetaNetX MNXR111754.
- H2O + Arachidonyl-CoA → 2 H+ + CoA + Arachidonate in the cytosol. rxn11718 (EC 3.1.2.2), no gene assigned. KEGG R08183; MetaNetX MNXR111755.
- H2O + Stearoyl-[acyl-carrier protein] → H+ + ACP + ocdca in the cytosol. RXN-9548 (EC 3.1.2.14), no gene assigned.